Streptomycin biosynthesis in Buchnera aphidicola (Aphis glycines)
Subsystem of KBase model GCF_001280225.1, a genome-scale metabolic model of Buchnera aphidicola (Aphis glycines). It holds 5 reactions and 1 gene.
The model file names no subsystems; reactions are grouped by the subsystem or pathway that their identifiers have in BiGG, VMH, KEGG or MetaCyc, so a group may be only a fragment of its pathway.

- H2O + Inositol 3-phosphate => Phosphate + L-Inositol in the cytosol. 1D-myo-Inositol 3-phosphate phosphohydrolase (EC 3.1.3.25), encoded by IX46_RS01415.
- Glucose-1-phosphate + TTP => PPi + dTDPglucose in the cytosol. dTTP:alpha-D-glucose-1-phosphate thymidylyltransferase (EC 2.7.7.24), no gene assigned.
- dTDPglucose => H2O + dTDP-4-oxo-6-deoxy-D-glucose in the cytosol. dTDPglucose 4,6-hydro-lyase (EC 4.2.1.46), no gene assigned.
- dTDP-4-oxo-6-deoxy-D-glucose => dTDP-4-oxo-L-rhamnose in the cytosol. dTDP-4-dehydro-6-deoxy-D-glucose 3,5-epimerase (EC 5.1.3.13), no gene assigned.
- NADPH + H+ + dTDP-4-oxo-L-rhamnose => NADP + dTDP-rhamnose in the cytosol. dTDP-6-deoxy-L-mannose:NADP+ 4-oxidoreductase (EC 1.1.1.133), no gene assigned.